Path2Models BMID000000140660: Lipopolysaccharide biosynthesis
Organism: Arcobacter butzleri (strain RM4018)
19 reactions and 26 genes.
The model assigns no subsystems; reactions are grouped by the KEGG pathway of their KEGG reaction, so a group may be only a fragment of its pathway. Arrows are two-way because the pipeline did not curate directions.

1. D-glycero-beta-D-manno-heptose-7-phosphate aldose-ketose-isomerase (MNXR4759_i), EC 5.3.1.28
   sedoheptulose 7-phosphate(2-) ⇌ D-glycero-beta-D-manno-heptose 7-phosphate  (intracellular)
   Genes: gmhA [Abu_1798]

2. ATP:D-glycero-beta-D-manno-heptose 7-phosphate 1-phosphotransferase (MNXR2785_i), EC 2.7.1.167
   H(+) + D-glycero-beta-D-manno-heptose 1,7-bisphosphate + ADP ⇌ D-glycero-beta-D-manno-heptose 7-phosphate + ATP  (intracellular)
   Genes: rfaE1 [Abu_1797]

3. D-glycero-beta-D-manno-heptose 1,7-bisphosphate 7-phosphohydrolase (MNXR2786_i), EC 3.1.3.82
   D-glycero-beta-D-manno-heptose 1,7-bisphosphate + H2O ⇌ D-glycero-beta-D-manno-heptose 1-phosphate + phosphate  (intracellular)
   Genes: gmhB [Abu_1795] or MetaCyc_GHWO_1793_MONOMER

4. ATP:D-glycero-beta-D-manno-heptose 1-phosphate adenylyltransferase (MNXR55602_i), EC 2.7.7.70
   H(+) + D-glycero-beta-D-manno-heptose 1-phosphate + ATP ⇌ diphosphate(3-) + ADP-D-glycero-D-manno-heptose(2-)  (intracellular)
   Genes: rfaE1 [Abu_1797] or MetaCyc_GHWO_1795_MONOMER

5. ADP-D-glycero-D-manno-heptose 6-epimerase (MNXR55011_i), EC 5.1.3.20
   ADP-D-glycero-D-manno-heptose(2-) ⇌ ADP-L-glycero-beta-D-manno-heptose  (intracellular)
   Genes: rfaD [Abu_1796] or MetaCyc_GHWO_1794_MONOMER

6. CTP:3-deoxy-D-manno-octulosonate cytidylyltransferase (MNXR3174_i), EC 2.7.7.38
   H(+) + diphosphate(3-) + CMP-3-deoxy-D-manno-octulosonate ⇌ CTP(3-) + 3-deoxy-D-manno-octulosonate  (intracellular)
   Genes: kdsB [Abu_1272] or MetaCyc_GHWO_1270_MONOMER

7. 3-Deoxy-D-manno-octulosonate-8-phosphate 8-phosphohydrolase (MNXR3175_i), EC 3.1.3.45
   phosphate + 3-deoxy-D-manno-octulosonate ⇌ 8-phosphonato-3-deoxy-D-manno-oct-2-ulosonate(3-) + H2O  (intracellular)
   Genes: ABU_RS04900 [Abu_0978] or MetaCyc_GHWO_976_MONOMER

8. phosphoenolpyruvate:D-arabinose-5-phosphate C-(1-carboxyvinyl)transferase (phosphate-hydrolysing, 2-carboxy-2-oxoethyl-forming) (MNXR3176_i), EC 2.5.1.55, 4.1.2.16
   D-arabinose 5-phosphate + H2O + phosphoenolpyruvate ⇌ 8-phosphonato-3-deoxy-D-manno-oct-2-ulosonate(3-) + phosphate  (intracellular)
   Genes: kdsA [Abu_1845] or MetaCyc_GHWO_1843_MONOMER

9. R05146 (MNXR37169_i), EC 2.3.1.-
   (KDO)2-(lauroyl)-lipid IVA + holo-[acyl-carrier protein] ⇌ a dodecanoyl-[acp] + (KDO)2-lipid IVA  (intracellular)
   Genes: ABU_RS09105 [Abu_1821] or MetaCyc_GHWO_1819_MONOMER

10. CMP-3-deoxy-D-manno-oct-2-ulosonate:(KDO)-lipid IVA 3-deoxy-D-manno-oct-2-ulosonate transferase (MNXR3620_i), EC 2.4.99.13
   H(+) + CMP + (KDO)2-lipid IVA ⇌ (KDO)-lipid IVA + CMP-3-deoxy-D-manno-octulosonate  (intracellular)
   Genes: waaA [Abu_1976]

11. CMP-3-deoxy-D-manno-oct-2-ulosonate:lipid IVA 3-deoxy-D-manno-oct-2-ulosonate transferase (MNXR3619_i), EC 2.4.99.12
   H(+) + (KDO)-lipid IVA + CMP ⇌ lipid IVA(4-) + CMP-3-deoxy-D-manno-octulosonate  (intracellular)
   Genes: waaA [Abu_1976]

12. ATP:2,3,2',3'-tetrakis(3-hydroxytetradecanoyl)-D-glucosaminyl-beta-D-1,6-glucosaminyl-alpha-phosphate 4-O'-phosphotransferase (MNXR5010_i), EC 2.7.1.130
   H(+) + lipid IVA(4-) + ADP ⇌ lipid A disaccharide + ATP  (intracellular)
   Genes: ABU_RS06225 [Abu_1248] or MetaCyc_GHWO_1246_MONOMER

13. UDP-2,3-bis(3-hydroxytetradecanoyl)glucosamine:2,3-bis-(3-hydroxytetradecanoyl)-alpha-D-glucosaminyl-1-phosphate 2,3-bis(3-hydroxytetradecanoyl)-glucosaminyltransferase (MNXR55674_i), EC 2.4.1.182
   H(+) + lipid A disaccharide + UDP ⇌ UDP-2,3-bis(3-hydroxytetradecanoyl)-D-glucosamine(2-) + lipid X(2-)  (intracellular)
   Genes: lpxB [Abu_2217] or MetaCyc_GHWO_2215_MONOMER

14. UDP-2,3-bis[(3R)-3-hydroxymyristoyl]-alpha-D-glucosamine 2,3-bis[(3R)-3-hydroxymyristoyl]-beta-D-glucosaminyl 1-phosphate phosphohydrolase (MNXR5314_i), EC 3.6.1.54
   2 H(+) + lipid X(2-) + UMP(2-) ⇌ UDP-2,3-bis(3-hydroxytetradecanoyl)-D-glucosamine(2-) + H2O  (intracellular)
   Genes: ABU_RS03105 [Abu_0620] or MetaCyc_GHWO_618_MONOMER

15. (3R)-3-hydroxymyristoyl-[acyl-carrier protein]:UDP-3-O-[(3R)-3-hydroxymyristoyl]-alpha-D-glucosamine N-acetyltransferase (MNXR36061_i), EC 2.3.1.191
   UDP-2,3-bis(3-hydroxytetradecanoyl)-D-glucosamine(2-) + holo-[acyl-carrier protein] ⇌ (3R)-3-Hydroxytetradecanoyl-[acyl-carrier protein] + UDP-3-O-[(3R)-3-hydroxytetradecanoyl]-D-glucosamine(1-)  (intracellular)
   Genes: lpxD [Abu_1158]

16. (R)-3-Hydroxytetradecanoly-[acyl-carrier-protein]:UDP-N-acetyl-glucosamine 3-O-(3-hydroxytetradecanoyl)transferase (MNXR36064_i), EC 2.3.1.129
   UDP-3-O-[(3R)-3-hydroxytetradecanoyl]-N-acetyl-alpha-D-glucosamine + holo-[acyl-carrier protein] ⇌ (3R)-3-Hydroxytetradecanoyl-[acyl-carrier protein] + UDP-N-acetyl-alpha-D-glucosamine(2-)  (intracellular)
   Genes: lpxA [Abu_2215]

17. UDP-3-O-[(3R)-3-hydroxymyristoyl]-N-acetylglucosamine amidohydrolase (MNXR56025_i), EC 3.5.1.108
   H2O + UDP-3-O-[(3R)-3-hydroxytetradecanoyl]-N-acetyl-alpha-D-glucosamine ⇌ UDP-3-O-[(3R)-3-hydroxytetradecanoyl]-D-glucosamine(1-) + acetate  (intracellular)
   Genes: lpxC [Abu_2039] or MetaCyc_GHWO_2037_MONOMER

18. D-glycero-alpha-D-manno-heptose 1,7-bisphosphate 7-phosphohydrolase (MNXR9056_i), EC 3.1.3.83
   H2O + D-glycero-alpha-D-manno-heptose 1,7-bisphosphate ⇌ D-glycero-alpha-D-manno-heptose 1-phosphate + phosphate  (intracellular)
   Genes: gmhB [Abu_1795]

19. D-glycero-alpha-D-manno-heptose 7-phosphate aldose-ketose-isomerase (MNXR19003_i), EC 5.3.1.28
   sedoheptulose 7-phosphate(2-) ⇌ D-glycero-alpha-D-manno-heptose 7-phosphate  (intracellular)
   Genes: gmhA [Abu_1798]

Genes: kdsB, MetaCyc_GHWO_1270_MONOMER, ABU_RS04900, MetaCyc_GHWO_976_MONOMER, ABU_RS06225, MetaCyc_GHWO_1246_MONOMER, lpxB, MetaCyc_GHWO_2215_MONOMER, gmhA, gmhB, MetaCyc_GHWO_1793_MONOMER, rfaE1, MetaCyc_GHWO_1795_MONOMER, ABU_RS09105, MetaCyc_GHWO_1819_MONOMER, waaA, rfaD, MetaCyc_GHWO_1794_MONOMER, ABU_RS03105, MetaCyc_GHWO_618_MONOMER, kdsA, MetaCyc_GHWO_1843_MONOMER, lpxD, lpxC, MetaCyc_GHWO_2037_MONOMER, lpxA